KBase model GCF_000789395.1: Alternate Carbon Metabolism
Organism: Clostridium baratii str. Sullivan
6 reactions and 13 genes.
The model file names no subsystems; reactions are grouped by the subsystem or pathway that their identifiers have in BiGG, VMH, KEGG or MetaCyc, so a group may be only a fragment of its pathway.

- H2O + LACT <=> D-Glucose + Galactose in the cytosol. Lactose galactohydrolase (EC 3.2.1.108, 3.2.1.23), encoded by U729_RS12285 and U729_RS11865 and U729_RS16040 and U729_RS07020.
- Maltose + Maltohexaose <=> D-Glucose + Maltoheptaose in the cytosol. Amylomaltase (maltohexaose) (EC 2.4.1.25), encoded by U729_RS02925.
- H2O + Arbutin-6P <=> D-glucose-6-phosphate + Quinol in the cytosol. Arbutin 6-phosphate glucohydrolase (EC 3.2.1.86), encoded by U729_RS08640 and U729_RS10585 and U729_RS05025 and U729_RS11840 and U729_RS08550 and U729_RS07770 and U729_RS10430.
- Glycolate + Ubiquinone-8 <=> Glyoxalate + Ubiquinol-8 in the cytosol. Glycolate oxidase, encoded by U729_RS08770.
- Glycolate + Menaquinone 8 => Glyoxalate + Menaquinol 8 in the cytosol. Glycolate oxidase, encoded by U729_RS08770.
- Glycolate + 2-Demethylmenaquinone 8 => Glyoxalate + 2-Demethylmenaquinol 8 in the cytosol. Glycolate oxidase, encoded by U729_RS08770.

Genes: U729_RS12285, U729_RS11865, U729_RS16040, U729_RS07020, U729_RS08640, U729_RS10585, U729_RS05025, U729_RS11840, U729_RS08550, U729_RS07770, U729_RS10430, U729_RS08770, U729_RS02925